GCA_013393365.1 (dienerlab/2026_strain_course): 4-nitrophenol degradation I
Organism: an organism or community that the file does not name
4 reactions and 1 gene.

reaction | equation | compartment | EC | gene rule | PMID
rxn03551_c0: 4-Hydroxymuconic-semialdehyde:NAD+ oxidoreductase | H2O + NAD + 4-Hydroxymuconic semialdehyde → 2 H+ + NADH + Maleylacetate | cytosol | 1.2.1.61 | AP022321_1_1345 | -
rxn02141_c0: 3-oxoadipate:NAD+ oxidoreductase | H+ + NADH + Maleylacetate → NAD + 3-Oxoadipate | cytosol | 1.3.1.32 | AP022321_1_1345 | -
rxn02142_c0: 3-oxoadipate:NADP+ oxidoreductase | H+ + NADPH + Maleylacetate → NADP + 3-Oxoadipate | cytosol | 1.3.1.32 | AP022321_1_1345 | -
rxn16086_c0: maleylacetate reductase | H+ + NADH + 5-Methylmaleylacetate → NAD + 2-Methyl-3-oxoadipate | cytosol | 1.3.1.32 | AP022321_1_1345 | -